Riboflavin metabolism in Lacticaseibacillus rhamnosus
Subsystem of Lactobacillus rhamnosus strain Lrh3 (Tjmoutinho/Lactobacillus), a genome-scale metabolic model of Lacticaseibacillus rhamnosus. It holds 3 reactions and 2 genes.
The model file names no subsystems; reactions are grouped by the subsystem or pathway that their identifiers have in BiGG, VMH, KEGG or MetaCyc, so a group may be only a fragment of its pathway.

reaction | equation | compartment | EC | gene rule | PMID
ATP:riboflavin 5'-phosphotransferase | ATP + Riboflavin <-> ADP + FMN + H+ | cytosol | 2.7.1.26 | 47715_._157_._peg_._445 and 47715_._157_._peg_._445 | -
ATP:FMN adenylyltransferase | ATP + FMN -> PPi + FAD | cytosol | 2.7.7.2 | 47715_._157_._peg_._445 and 47715_._157_._peg_._445 | -
2,5-Diamino-6-hydroxy-4-(5-phosphoribosylamino)-pyrimidine 2-aminohydrolase | H2O + H+ + 2,5-Diamino-6-(5'-phosphoribosylamino)-4-pyrimidineone -> NH3 + 5-Amino-6--5-phosphoribosylaminouracil | cytosol | 3.5.4.26 | 47715_._157_._peg_._3097 | -

Genes: 47715_._157_._peg_._445, 47715_._157_._peg_._3097